A KEGG organism pathway
Organism: Canis lupus dingo (dingo) (Eukaryotes > Animals > Mammals > Carnivora)
Derived from the reference map by orthology, which does not show that the pathway is active here.

Interactions and regulation (reference wiring, genes placed by orthology):
* COL1A1 group (COL1A1, COL1A2, COL2A1, COL4A5, COL4A6, COL4A2, COL4A1, COL4A4, COL4A3, COL6A5, COL6A6, COL6A1, COL6A2, COL6A3, COL9A2, COL9A1, COL9A3, 112661094 [COL6A]) activates the complex of ITGB1 + ITGA1.
* LAMC1 group (LAMC1, LAMB1, LAMA2, LAMA1, LAMA3, LAMA5, LAMA4, LAMB2, LAMB3, LAMB4, LAMC2, LAMC3) activates the complex of ITGB1 + ITGA1.
* COL1A1 group activates the complex of ITGA2 + ITGB1.
* LAMC1 group activates the complex of ITGA2 + ITGB1.
* FN1 activates the complex of ITGA8 + ITGB1.
* VTN activates the complex of ITGA8 + ITGB1.
* TNXB group (TNXB, TNR, TNN, TNC) activates the complex of ITGA8 + ITGB1.
* The complex of NPNT + FREM1/FREM2 + FRAS1 activates the complex of ITGA8 + ITGB1.
* VTN activates the complex of ITGAV + ITGB3.
* FN1 activates the complex of ITGAV + ITGB3.
* VWF activates the complex of ITGAV + ITGB3.
* SPP1 activates the complex of ITGAV + ITGB3.
* IBSP activates the complex of ITGAV + ITGB3.
* DMP1 activates the complex of ITGAV + ITGB3.
* MEPE activates the complex of ITGAV + ITGB3.
* COL1A1 group activates CD44.
* CD44 is linked to Hyaluronic acid via Hyaluronic acid.
* FN1 activates CD44.
* LAMC1 group activates CD44.
* COL1A1 group activates SDC1/SDC4.
* FN1 activates SDC1/SDC4.
* CHAD activates the complex of ITGA2 + ITGB1.
* LAMC1 group activates the complex of ITGA3 + ITGB1.
* RELN activates the complex of ITGA3 + ITGB1.
* THBS1 group (THBS1, THBS2, THBS3, THBS4, COMP) activates the complex of ITGA3 + ITGB1.
* COL1A1 group activates the complex of ITGA3 + ITGB1.
* TNXB group activates the complex of ITGA9 + ITGB1.
* SPP1 activates the complex of ITGA9 + ITGB1.
* COL1A1 group activates the complex of ITGA9 + ITGB1.
* LAMC1 group activates the complex of ITGA9 + ITGB1.
* TNXB group activates the complex of ITGAV + ITGB3.
* THBS1 group activates the complex of ITGAV + ITGB3.
* VTN activates the complex of ITGA2B + ITGB3.
* FN1 activates the complex of ITGA2B + ITGB3.
* VWF activates the complex of ITGA2B + ITGB3.
* THBS1 group activates the complex of ITGA2B + ITGB3.
* THBS1 group activates SDC1/SDC4.
* TNXB group activates SDC1/SDC4.
* LAMC1 group activates SV2C/SV2B/SV2A.
* FN1 activates the complex of ITGA3 + ITGB1.
* FN1 activates the complex of ITGA4 + ITGB1.
* SPP1 activates the complex of ITGA4 + ITGB1.
* COL1A1 group activates the complex of ITGA10 + ITGB1.
* COL1A1 group activates the complex of ITGA11 + ITGB1.
* FN1 activates the complex of ITGAV + ITGB1.
* VTN activates the complex of ITGAV + ITGB5.
* IBSP activates the complex of ITGAV + ITGB5.
* SPP1 activates the complex of ITGAV + ITGB5.
* FN1 activates the complex of ITGB6 + ITGAV.
* THBS1 group activates CD36.
* VWF activates the complex of GP9 + GP1BB + GP1BA.
* COL1A1 group activates GP6.
* FN1 activates the complex of ITGA5 + ITGB1.
* LAMC1 group activates the complex of ITGA6 + ITGB1.
* SPP1 activates the complex of ITGAV + ITGB1.
* VTN activates the complex of ITGAV + ITGB1.
* DSPP activates the complex of ITGAV + ITGB1.
* TNXB group activates the complex of ITGB6 + ITGAV.
* COL1A1 group activates the complex of ITGB8 + ITGAV.
* FN1 activates the complex of ITGB8 + ITGAV.
* LAMC1 group activates the complex of ITGB8 + ITGAV.
* DSPP activates the complex of ITGB6 + ITGAV.
* LAMC1 group activates DAG1.
* HSPG2 activates DAG1.
* THBS1 group activates CD47.
* LAMC1 group activates the complex of ITGA7 + ITGB1.
* FN1 activates the complex of ITGA4 + ITGB7.
* VTN activates the complex of ITGB8 + ITGAV.
* LAMC1 group activates the complex of ITGB4 + ITGA6.
* HMMR/112678430 [HMMR] is linked to Hyaluronic acid via Hyaluronic acid.

Genes:
* TNXB (112641331): tenascin-X isoform X1 [K06252]
* COL9A2 (112642312): collagen alpha-2(IX) chain [K08131]
* THBS2 (112644448): thrombospondin-2 [K04659]
* LAMA2 (112644554): laminin subunit alpha-2 isoform X1 [K05637]
* GP6 (112645011): platelet glycoprotein VI isoform X1 [K06264]
* SPP1 (112645608): osteopontin isoform X1 [K06250]
* IBSP (112645619): integrin binding sialoprotein [K06253]
* DSPP (112645627): dentin sialophosphoprotein [K23573]
* DMP1 (112645637): dentin matrix acidic phosphoprotein 1 [K23328]
* FRAS1 (112646739): extracellular matrix organizing protein FRAS1 [K23379]
* MEPE (112647293): matrix extracellular phosphoglycoprotein [K26442]
* GP1BA (112647534): platelet glycoprotein Ib alpha chain [K06261]
* LAMA3 (112647953): laminin subunit alpha-3 isoform X1 [K06240]
* LAMA1 (112648045): laminin subunit alpha-1 [K05637]
* LAMB3 (112648343): laminin subunit beta-3 [K06244]
* LAMC1 (112648478): laminin subunit gamma-1 [K05635]
* LAMC2 (112648481): laminin subunit gamma-2 [K06246]
* TNR (112648572): LOW QUALITY PROTEIN: tenascin-R [K06252]
* TNN (112648576): tenascin-N isoform X1 [K06252]
* THBS3 (112648934): thrombospondin-3 isoform X1 [K04659]
* COL4A5 (112649263): collagen alpha-5(IV) chain isoform X2 [K06237]
* COL4A6 (112649264): collagen alpha-6(IV) chain isoform X1 [K06237]
* TNC (112649762): tenascin isoform X1 [K06252]
* FREM1 (112650594): FRAS1-related extracellular matrix protein 1 isoform X1 [K23380]
* ITGA1 (112651694): integrin alpha-1 [K06480]
* HMMR (112651721): hyaluronan mediated motility receptor isoform X1 [K06267]
* ITGA2 (112651978): integrin alpha-2 [K06481]
* ITGB3 (112652894): integrin beta-3 isoform X1 [K06493]
* SV2C (112653428): synaptic vesicle glycoprotein 2C [K06258]
* SV2B (112653429): synaptic vesicle glycoprotein 2B [K06258]
* THBS4 (112653497): thrombospondin-4 [K04659]
* ITGA3 (112655049): integrin alpha-3 [K06482]
* COL1A1 (112655086): collagen alpha-1(I) chain isoform X1 [K06236]
* CHAD (112655130): chondroadherin [K06248]
* ITGA2B (112655470): integrin alpha-IIb isoform X1 [K06476]
* COL4A2 (112656116): collagen alpha-2(IV) chain isoform X1 [K06237]
* COL4A1 (112656117): collagen alpha-1(IV) chain isoform X1 [K06237]
* FN1 (112656719): fibronectin isoform X1 [K05717]
* COL9A1 (112658392): collagen alpha-1(IX) chain [K08131]
* LAMA4 (112658627): laminin subunit alpha-4 isoform X1 [K06241]
* ITGA8 (112658818): integrin alpha-8 [K06584]
* HSPG2 (112660444): basement membrane-specific heparan sulfate proteoglycan core protein isoform X1 [K06255]
* GP9 (112660773): platelet glycoprotein IX [K06263]
* COL6A5 (112661076): LOW QUALITY PROTEIN: collagen alpha-5(VI) chain [K06238]
* 112661094: collagen type VI alpha [K06238]
* COL6A6 (112661147): collagen alpha-6(VI) chain [K06238]
* RELN (112661278): reelin [K06249; EC 3.4.21.-]
* CD36 (112661297): platelet glycoprotein 4 [K06259]
* LAMB4 (112661363): LOW QUALITY PROTEIN: laminin subunit beta-4 [K06245]
* LAMB1 (112661476): laminin subunit beta-1 isoform X2 [K05636]
* CD44 (112663469): CD44 antigen isoform X2 [K06256]
* SV2A (112664029): synaptic vesicle glycoprotein 2A isoform X1 [K06258]
* ITGA10 (112664057): integrin alpha-10 isoform X1 [K06586]
* SDC1 (112664761): syndecan-1 isoform X1 [K06257]
* LAMB2 (112665771): laminin subunit beta-2 isoform X1 [K06243]
* DAG1 (112665787): dystroglycan 1 isoform X1 [K06265]
* COMP (112666762): thrombospondin 2/3/4/5 [K04659]
* ITGA5 (112667148): integrin alpha-5 isoform X1 [K06484]
* ITGB7 (112667269): integrin beta-7 isoform X1 [K06590]
* ITGA6 (112668097): integrin alpha-6 isoform X1 [K06485]
* ITGA4 (112668203): integrin alpha-4 isoform X1 [K06483]
* ITGAV (112668239): integrin alpha-V isoform X1 [K06487]
* ITGA9 (112668768): integrin alpha-9 isoform X1 [K06585]
* VWF (112669074): LOW QUALITY PROTEIN: von Willebrand factor [K03900]
* COL6A1 (112669237): collagen alpha-1(VI) chain [K06238]
* COL6A2 (112669238): collagen alpha-2(VI) chain isoform X1 [K06238]
* FREM2 (112669376): FRAS1-related extracellular matrix protein 2 [K23380]
* COL4A4 (112669820): LOW QUALITY PROTEIN: collagen alpha-4(IV) chain [K06237]
* COL4A3 (112669822): LOW QUALITY PROTEIN: collagen alpha-3(IV) chain [K06237]
* COL6A3 (112669965): collagen alpha-3(VI) chain isoform X1 [K06238]
* ITGB8 (112670545): integrin beta-8 isoform X1 [K06591]
* NPNT (112671598): nephronectin isoform X5 [K06824]
* ITGB4 (112672808): integrin beta-4 isoform X5 [K06525]
* SDC4 (112674016): syndecan-4 [K16338]
* LAMA5 (112674230): LOW QUALITY PROTEIN: laminin subunit alpha-5 [K06240]
* COL9A3 (112674244): collagen alpha-3(IX) chain [K08131]
* ITGB6 (112674692): integrin beta-6 isoform X1 [K06589]
* COL1A2 (112674906): collagen alpha-2(I) chain [K06236]
* ITGA11 (112675693): integrin alpha-11 isoform X1 [K06587]
* THBS1 (112676140): thrombospondin-1 [K16857]
* ITGB5 (112676939): integrin beta-5 [K06588]
* GP1BB (112676977): platelet glycoprotein Ib beta chain [K06262]
* LAMC3 (112677344): laminin subunit gamma-3 isoform X2 [K06247]
* VTN (112677673): vitronectin [K06251]
* ITGA7 (112678053): integrin alpha-7 isoform X1 [K06583]
* COL2A1 (112678247): collagen alpha-1(II) chain isoform X1 [K19719]
* 112678430: hyaluronan-mediated motility receptor [K06267]
* CD47 (112678917): leukocyte surface antigen CD47 isoform X1 [K06266]
* ITGB1 (112679018): integrin beta-1 isoform X2 [K05719]

Compounds on the reference map, across all species:
Hyaluronic acid

This pathway is ECM-receptor interaction - Canis lupus dingo (dingo).
KEGG pathway clud04512
Class: Environmental Information Processing > Signaling molecules and interaction

The extracellular matrix (ECM) consists of a complex mixture of structural and functional macromolecules and serves an important role in tissue and organ morphogenesis and in the maintenance of cell and tissue structure and function. Specific interactions between cells and the ECM are mediated by transmembrane molecules, mainly integrins and perhaps also proteoglycans, CD36, or other cell-surface-associated components. These interactions lead to a direct or indirect control of cellular activities such as adhesion, migration, differentiation, proliferation, and apoptosis. In addition, integrins function as mechanoreceptors and provide a force-transmitting physical link between the ECM and the cytoskeleton. Integrins are a family of glycosylated, heterodimeric transmembrane adhesion receptors that consist of noncovalently bound alpha- and beta-subunits.

Related pathways:
* Focal adhesion
